419015.54 (emmamglass/ProbioticsAndWomensHealth): Peptidoglycan biosynthesis
Organism: Alloscardovia omnicolens
8 reactions and 7 genes.
The model file names no subsystems; reactions are grouped by the subsystem or pathway that their identifiers have in BiGG, VMH, KEGG or MetaCyc, so a group may be only a fragment of its pathway.
The model names genes by KEGG entries, such as avc:NCTC10951_01946. These are probably homologs, not this organism's own genes.

1. Undecaprenyl-diphosphate phosphohydrolase, EC 3.6.1.27
   Bactoprenyl diphosphate + H2O → Undecaprenylphosphate + Phosphate + 2 H+  (cytosol)
   Genes: avc:NCTC10951_01946 or cak:Caul_0713

2. Udpmurac(Oyl-L-Ala-D-Gamma-Glu-L-Lys-D-Ala-D-Ala):Undecaprenyl-Phosphate Phospho-N-Acetylmuramoyl-Pentapeptide-Transferase, EC 2.7.8.13
   UDPMurAc(oyl-L-Ala-D-gamma-Glu-L-Lys-D-Ala-D-Ala) + Undecaprenylphosphate ⇌ MurAc(oyl-L-Ala-D-gamma-Glu-L-Lys-D-Ala-D-Ala)-diphospho- undecaprenol + UMP  (cytosol)
   Genes: sij:SCIP_0877

3. Udp-N-Acetylmuramoyl-L-Alanyl-Gamma-D-Glutamyl-Meso-2,6-Diaminopimeloyl-D-Alanyl-D-Alanine:Undecaprenyl-Phosphate Phospho-N-Acetylmuramoyl-Pentapeptide-Transferase, EC 2.7.8.13
   Undecaprenylphosphate + UDP-N-acetylmuramoyl-L-alanyl-D-glutamyl-6-carboxy-L-lysyl-D-alanyl- D-alanine ⇌ UMP + Undecaprenyl-diphospho-N-acetylmuramoyl-L-alanyl-D-glutamyl-meso-2-6-diaminopimeloyl-D-alanyl-D-alanine  (cytosol)
   Genes: sij:SCIP_0877

4. Udp-N-Acetyl-D-Glucosamine:Undecaprenyl-Diphospho-N-Acetylmuramoyl-L-Alanyl-Gamma-D-Glutamyl-Meso-2,6-Diaminopimeloyl-D-Alanyl-D-Alanine 4-Beta-N-Acetylglucosaminlytransferase, EC 2.4.1.227
   Undecaprenyl-diphospho-N-acetylmuramoyl-L-alanyl-D-glutamyl-meso-2-6-diaminopimeloyl-D-alanyl-D-alanine + UDP-N-acetylglucosamine ⇌ Undecaprenyl-diphospho-N-acetylmuramoyl--N-acetylglucosamine-L-ala-D-glu-meso-2-6-diaminopimeloyl-D-ala-D-ala + UDP  (cytosol)
   Genes: lxy:O159_16300 or bact:AB656_00985

5. Udp-N-Acetyl-D-Glucosamine:N-Acetyl-Alpha-D-Muramyl(Oyl-L-Ala-Gamma-D-Glu-L-Lys-D-Ala-D-Ala)-Diphosphoundecaprenol 4-Beta-N-Acetylglucosaminlytransferase, EC 2.4.1.227
   MurAc(oyl-L-Ala-D-gamma-Glu-L-Lys-D-Ala-D-Ala)-diphospho- undecaprenol + UDP-N-acetylglucosamine ⇌ Undecaprenyl-diphospho-N-acetylmuramoyl-(N-acetylglucosamine)-L-alanyl-gamma-D-glutamyl-L-lysyl-D-alanyl-D-alanine + UDP  (cytosol)
   Genes: lxy:O159_16300 or bact:AB656_00985

6. Udp-N-Acetylmuramoyl-L-Alanyl-D-Glutamyl-L-Lysine:Alanyl-D-Alanine Ligase (Adp-Forming), EC 6.3.2.10
   UDP-N-acetylmuramoyl-L-alanyl-D-glutamyl-L-lysine + ATP + Ala-Ala ⇌ UDP-N-acetylmuramoyl-L-alanyl-D-glutamyl-L-lysyl-D-alanyl-D-alanine + ADP + Phosphate + H+  (cytosol)
   Genes: pdo:PSDT_0634 or slac:SKTS_14590

7. UDP-N-acetylmuramoyl-L-alanyl-D-glutamate:L-lysine ligase, EC 6.3.2.7
   ATP + L-Lysine + UDP-N-acetylmuramoyl-L-alanyl-D-glutamate → UDP-N-acetylmuramoyl-L-alanyl-gamma-D-glutamyl-L-lysine + ADP + Phosphate + H+  (cytosol)

8. UDP-N-acetylmuramoyl-L-alanyl-D-glutamyl-L-lysine:alanyl-D-alanine, EC 6.3.2.10
   ATP + Ala-Ala + UDP-N-acetylmuramoyl-L-alanyl-gamma-D-glutamyl-L-lysine → UDPMurAc(oyl-L-Ala-D-gamma-Glu-L-Lys-D-Ala-D-Ala) + ADP + Phosphate + H+  (cytosol)